One subsystem of AGORA2 Mycobacterium abscessus M94, a genome-scale metabolic model of Mycobacterium abscessus M94, version 2.01: 4 reactions and 3 genes.
Reactions are grouped by the subsystem they have in other AGORA2 strains.

- GTP + H2O -> 7,8-dihydroneopterin 3-triphosphate(4-) + Formate + H+ in the cytoplasm. GTP Cyclohydrolase I (EC 3.5.4.16), encoded by 1158135.4.783_1.peg.
- 4a-hydroxytetrahydrobiopterin -> 6,7-dihydrobiopterin + H2O in the cytoplasm. Tetrahydrobiopterin-4A-Carbinolamine Dehydratase, encoded by S7W_RS14595.
- 6,7-dihydrobiopterin + H+ + NADH -> NAD+ + 5,6,7,8-tetrahydrobiopterin in the cytoplasm. 6, 7-Dihydropteridine Reductase (EC 1.5.1.34), encoded by S7W_RS14980.
- 6,7-dihydrobiopterin + H+ + NADPH -> NADP+ + 5,6,7,8-tetrahydrobiopterin in the cytoplasm. NADPH:6, 7-Dihydropteridine Oxidoreductase Ec:1.5.1.34, encoded by S7W_RS14980.

Genes: S7W_RS14980, 1158135.4.783_1.peg, S7W_RS14595

Subsystem: Tetrahydrobiopterin metabolism